120959.22 (emmamglass/ProbioticsAndWomensHealth): One carbon pool by folate
Organism: Mycobacterium kubicae
14 reactions and 15 genes.
The model file names no subsystems; reactions are grouped by the subsystem or pathway that their identifiers have in BiGG, VMH, KEGG or MetaCyc, so a group may be only a fragment of its pathway.
Identifiers like mkn:MKAN_04875 are KEGG genes, often of other species, which seem to stand in for this genome's matching genes.

- 10-Formyltetrahydrofolate + L-Methionyl-tRNA <-> N-Formylmethionyl-tRNA + H+ + Tetrahydrofolate in the cytosol. 10-Formyltetrahydrofolate:L-methionyl-tRNA N-formyltransferase (EC 2.1.2.9), encoded by mkn:MKAN_04875 or mia:OCU_32110 or thef:E1B22_08265.
- 2 H+ + Tetrahydrofolate + N-Formyl-GAR <-> 5-10-Methenyltetrahydrofolate + H2O + GAR in the cytosol. N2-Formyl-N1-(5-phospho-D-ribosyl)glycinamide formyltransferase (EC 2.1.2.2), encoded by mkn:MKAN_17710 or mpa:MAP_0902.
- H+ + 10-Formyltetrahydrofolate <-> H2O + 5-10-Methenyltetrahydrofolate in the cytosol. Methenyltetrahydrofolate Cyclohydrolase (EC 3.5.4.9), encoded by mav:MAV_4323.
- NADPH + 5-10-Methenyltetrahydrofolate <-> NADP + 5-10-Methylenetetrahydrofolate in the cytosol. Methylenetetrahydrofolate Dehydrogenase (Nadp+) (EC 1.5.1.5), encoded by mav:MAV_4323.
- NADH + H+ + 5-10-Methylenetetrahydrofolate <-> NAD + 5-Methyltetrahydrofolate in the cytosol. 5-Methyltetrahydrofolate:Nad+ Oxidoreductase (EC 1.5.1.20), encoded by mjl:Mjls_1517 or bbar:RHAL1_02630.
- NADPH + H+ + 5-10-Methylenetetrahydrofolate <-> NADP + 5-Methyltetrahydrofolate in the cytosol. 5,10-methylenetetrahydrofolate reductase (FADH)-(NADP) (EC 1.5.1.20), encoded by mjl:Mjls_1517 or bbar:RHAL1_02630.
- Folate + 2 NADPH + 2 H+ <-> 2 NADP + Tetrahydrofolate in the cytosol. 5,6,7,8-Tetrahydrofolate:Nadp+ Oxidoreductase (EC 1.5.1.3), encoded by mshg:MSG_01772 or orn:DV701_17960.
- NADP + Tetrahydrofolate <-> NADPH + H+ + Dihydrofolate in the cytosol. 5,6,7,8-tetrahydrofolate:NADP+ oxidoreductase (EC 1.5.1.3), encoded by mshg:MSG_01772 or orn:DV701_17960.
- NAD + Dihydrofolate <-> NADH + H+ + Folate in the cytosol. Dihydrofolate:NAD+ oxidoreductase (EC 1.5.1.3), encoded by mshg:MSG_01772 or orn:DV701_17960.
- 2 NAD + Tetrahydrofolate <-> 2 NADH + 2 H+ + Folate in the cytosol. 5,6,7,8-Tetrahydrofolate:NAD+ oxidoreductase (EC 1.5.1.3), encoded by mshg:MSG_01772 or orn:DV701_17960.
- NADP + Dihydrofolate <-> NADPH + H+ + Folate in the cytosol. Dihydrofolate:NADP+ oxidoreductase (EC 1.5.1.3), encoded by mshg:MSG_01772 or orn:DV701_17960.
- NADH + H+ + Dihydrofolate <-> NAD + Tetrahydrofolate in the cytosol. 5,6,7,8-Tetrahydrofolate:NAD+ oxidoreductase (EC 1.5.1.3), encoded by mshg:MSG_01772 or orn:DV701_17960.
- 5-Formyltetrahydrofolate + ATP -> ADP + Phosphate + 5-10-Methenyltetrahydrofolate in the cytosol. 5-Formyltetrahydrofolate Cyclo-Ligase (EC 6.3.3.2), encoded by mtb:TBMG_02997 or thef:E1B22_06155 or lpil:LIP_0154.
- H+ + 5-Formyltetrahydrofolate -> H2O + 5-10-Methenyltetrahydrofolate in the cytosol. RXN-6321 (EC 2.1.2.10), encoded by mmas:MYMAC_006077 or mli:MULP_03488.